Naphthalene degradation in Providencia stuartii
Subsystem of 588.252 (emmamglass/ProbioticsAndWomensHealth), a genome-scale metabolic model of Providencia stuartii. It holds 8 reactions and 8 genes.
The model file names no subsystems; reactions are grouped by the subsystem or pathway that their identifiers have in BiGG, VMH, KEGG or MetaCyc, so a group may be only a fragment of its pathway.
Gene identifiers with a prefix, such as rpe:RPE_2019, appear to be sequence matches in KEGG and can belong to other species.

1. Alcohol:Nad+ Oxidoreductase (rxn31891_c), EC 1.1.1.1
   (2-Naphthyl)methanol + NAD <-> 2-Naphthaldehyde + NADH + H+  (cytosol)
   Genes: rpe:RPE_2019 or ret:RHE_CH00460 or pvc:G3341_09840 or kll:BJF97_30515 or bul:BW21_1944 or pvc:G3341_10550 or kll:BJF97_30560

2. 1-Hydroxymethylnaphthalene:Nad+ Oxidoreductase (rxn04726_c), EC 1.1.1.1
   1-Naphthalenemethanol + NAD <-> 1-Naphthaldehyde + NADH + H+  (cytosol)
   Genes: rpe:RPE_2019 or ret:RHE_CH00460 or pvc:G3341_09840 or kll:BJF97_30515 or bul:BW21_1944 or pvc:G3341_10550 or kll:BJF97_30560

3. naphthalene,NADH:oxygen oxidoreductase (1,2-hydroxylating) (rxn04746_c), EC 1.14.12.12
   2-Methylnaphthalene + NADH + O2 + H+ -> cis-1,2-Dihydroxy-1,2-dihydro-7-methylnaphthalene + NAD  (cytosol)
   Genes: oan:Oant_4051

4. naphthalene,NADH:oxygen oxidoreductase (1,2-hydroxylating) (rxn04718_c), EC 1.14.12.12
   1-Methylnaphthalene + NADH + O2 + H+ -> cis-1,2-Dihydroxy-1,2-dihydro-8-methylnaphthalene + NAD  (cytosol)
   Genes: oan:Oant_4051

5. naphthalene,NADH:oxygen oxidoreductase (1,2-hydroxylating) (rxn04739_c), EC 1.14.12.12
   NADH + O2 + H+ + (2-Naphthyl)methanol -> cis-1,2-Dihydroxy-1,2-dihydro-7-hydroxymethylnaphthalene + NAD  (cytosol)
   Genes: oan:Oant_4051

6. Salicylate,Nadph:Oxygen Oxidoreductase (5-Hydroxylating) (rxn07524_c), EC 1.14.13.-
   SALC + NADPH + O2 + H+ -> Gentisate + H2O + NADP  (cytosol)
   Genes: oan:Oant_4051

7. rxn07523 (rxn07523_c), EC 1.14.13.-, 1.14.13.172
   NADH + O2 + H+ + SALC -> H2O + NAD + Gentisate  (cytosol)
   Genes: oan:Oant_4051

8. naphthalene,NADH:oxygen oxidoreductase (1,2-hydroxylating) (rxn02125_c), EC 1.14.12.12
   Naphthalene + NADH + O2 + H+ -> cis-1,2-Dihydronaphthalene-1,2-diol + NAD  (cytosol)
   Genes: oan:Oant_4051